bin22.mdl (vicru93/Community-scale-metabolic-modelling-in-AD): Transport, Outer Membrane Porin
Organism: an organism or community that the file does not name
5 reactions.
The model file names no subsystems; reactions are grouped by the subsystem or pathway that their identifiers have in BiGG, VMH, KEGG or MetaCyc, so a group may be only a fragment of its pathway.

- NH3 [extracellular space] <-> NH3 [cytosol]. Ammonia transport via diffusion, no gene assigned. Rhea 28749; MetaNetX MNXR101950.
- Ethanol [cytosol] <-> Ethanol [extracellular space]. ethanol transport via diffusion (extracellular to periplasm), no gene assigned. MetaNetX MNXR97980.
- H2S [cytosol] <-> H2S [extracellular space]. h2s transport (periplasm), no gene assigned. MetaNetX MNXR100494.
- Sulfite [cytosol] <-> Sulfite [extracellular space]. sulfite transport via diffusion (extracellular to periplasm), no gene assigned. MetaNetX MNXR104460.
- H2S2O3 [cytosol] <-> H2S2O3 [extracellular space]. thiosulfate transport via diffusion (extracellular to periplasm), no gene assigned. MetaNetX MNXR104966.